Cardiolipin Biosynthesis CL(16:1(9Z)/16:1(9Z)/18:1(11Z)/22:5(7Z,10Z,13Z,16Z,19Z)) (SMP0068990, PW070003)

Organism: Mus musculus
Category: Metabolic

Description:
Cardiolipin (CL) is an important component of the inner mitochondrial membrane where it constitutes about 20% of the total lipid composition. It is essential for the optimal function of numerous enzymes that are involved in mitochondrial energy metabolism (Wikipedia). Cardiolipin biosynthesis occurs mainly in the mitochondria, but there also exists an alternative synthesis route for CDP-diacylglycerol that takes place in the endoplasmic reticulum. This second route may supplement this pathway. All membrane-localized enzymes are coloured dark green in the image. First, dihydroxyacetone phosphate (or glycerone phosphate) from glycolysis is used by the cytosolic enzyme glycerol-3-phosphate dehydrogenase [NAD(+)] to synthesize sn-glycerol 3-phosphate. Second, the mitochondrial outer membrane enzyme glycerol-3-phosphate acyltransferase esterifies an acyl-group to the sn-1 position of sn-glycerol 3-phosphate to form 1-acyl-sn-glycerol 3-phosphate (lysophosphatidic acid or LPA). Third, the enzyme 1-acyl-sn-glycerol-3-phosphate acyltransferase converts LPA into phosphatidic acid (PA or 1,2-diacyl-sn-glycerol 3-phosphate) by esterifying an acyl-group to the sn-2 position of the glycerol backbone. PA is then transferred to the inner mitochondrial membrane to continue cardiolipin synthesis. Fourth, magnesium-dependent phosphatidate cytidylyltransferase catalyzes the conversion of PA into CDP-diacylglycerol. Fifth, CDP-diacylglycerol--glycerol-3-phosphate 3-phosphatidyltransferase synthesizes phosphatidylglycerophosphate (PGP). Sixth, phosphatidylglycerophosphatase and protein-tyrosine phosphatase dephosphorylates PGP to form phosphatidylglycerol (PG). Last, cardiolipin synthase catalyzes the synthesis of cardiolipin by transferring a phosphatidyl group from a second CDP-diacylglycerol to PG. It requires a divalent metal cation cofactor.

Proteins:
Glycerol-3-phosphate acyltransferase 1, mitochondrial (Gpam, Q61586); Phosphatidylglycerophosphatase and protein-tyrosine phosphatase 1 (Ptpmt1, Q66GT5); CDP-diacylglycerol--glycerol-3-phosphate 3-phosphatidyltransferase, mitochondrial (Pgs1, Q8BHF7); Phosphatidate cytidylyltransferase 2 (Cds2, Q99L43); 1-acyl-sn-glycerol-3-phosphate acyltransferase epsilon (Agpat5, Q9D1E8); Cardiolipin synthase (CMP-forming) (Crls1, Q80ZM8); Glycerol-3-phosphate dehydrogenase [NAD(+)], cytoplasmic (Gpd1, P13707)

Metabolites:
CDP-DG(16:1(9Z)/16:1(9Z)); CDP-DG(18:1(11Z)/22:5(7Z,10Z,13Z,16Z,19Z)); CL(16:1(9Z)/16:1(9Z)/18:1(11Z)/22:5(7Z,10Z,13Z,16Z,19Z)); Coenzyme A; Cytidine monophosphate; Cytidine triphosphate; Dihydroxyacetone phosphate; Glycerol 3-phosphate; Hydrogen Ion; LPA(16:1(9Z)/0:0); NAD; NADH; PA(16:1(9Z)/16:1(9Z)); PG(16:1(9Z)/16:1(9Z)); PGP(16:1(9Z)/16:1(9Z)); Palmitoleyl-CoA; Phosphate; Pyrophosphate; Water

Reactions and transport:
1. NADH + Dihydroxyacetone phosphate + Hydrogen Ion => NAD + Glycerol 3-phosphate; catalysed by Glycerol-3-phosphate dehydrogenase [NAD(+)], cytoplasmic (Gpd1)
2. Palmitoleyl-CoA + Glycerol 3-phosphate => Coenzyme A + LPA(16:1(9Z)/0:0); catalysed by Glycerol-3-phosphate acyltransferase 1, mitochondrial (Gpam)
3. LPA(16:1(9Z)/0:0) + Palmitoleyl-CoA => Coenzyme A + PA(16:1(9Z)/16:1(9Z)); catalysed by 1-acyl-sn-glycerol-3-phosphate acyltransferase epsilon (Agpat5)
4. Transport: PA(16:1(9Z)/16:1(9Z)) [Mitochondrial Outer Membrane] => PA(16:1(9Z)/16:1(9Z)) [Mitochondrial Inner Membrane]
5. Cytidine triphosphate + PA(16:1(9Z)/16:1(9Z)) => CDP-DG(16:1(9Z)/16:1(9Z)) + Pyrophosphate; catalysed by Phosphatidate cytidylyltransferase 2 (Cds2); EC 2.7.7.41
6. CDP-DG(16:1(9Z)/16:1(9Z)) + Glycerol 3-phosphate => Cytidine monophosphate + PGP(16:1(9Z)/16:1(9Z)); catalysed by CDP-diacylglycerol--glycerol-3-phosphate 3-phosphatidyltransferase, mitochondrial (Pgs1); EC 2.7.8.5
7. PGP(16:1(9Z)/16:1(9Z)) + Water => PG(16:1(9Z)/16:1(9Z)) + Phosphate; catalysed by Phosphatidylglycerophosphatase and protein-tyrosine phosphatase 1 (Ptpmt1)
8. CDP-DG(18:1(11Z)/22:5(7Z,10Z,13Z,16Z,19Z)) + PG(16:1(9Z)/16:1(9Z)) => Cytidine monophosphate + CL(16:1(9Z)/16:1(9Z)/18:1(11Z)/22:5(7Z,10Z,13Z,16Z,19Z)); catalysed by Cardiolipin synthase (CMP-forming) (Crls1)

Linked pathways:
Glycolysis via Dihydroxyacetone phosphate